AGORA2 Bacillus atrophaeus ATCC 9372 1: Propanoate metabolism
Organism: Bacillus atrophaeus ATCC 9372 1
14 reactions and 32 genes.

- 2-Hydroxybutyrate + NAD+ <=> 2-Oxobutanoate + H+ + NADH in the cytosol. 2-Hydroxybutyrate:NAD+ Oxidoreductase (EC 1.1.1.27), encoded by BATRMS_RS12705 or WP_003328025.1.
- Acetoacetate + ATP + CoA => Acetoacetyl-CoA + AMP + Diphosphate in the cytosol. Acetoacetyl Coenzyme A:Acetate Coa-Transferase (EC 6.2.1.16), encoded by (BATRMS_RS19040 or WP_003327720.1 or BATRMS_RS10480 or BATRMS_RS19030 or BATRMS_RS13250 or WP_003325178.1 or BATRMS_RS04870 or BATRMS_RS18010 or BATRMS_RS08715) and unknown gene.
- ATP + H+ + Isobutyrate, 2-Methylpropanoate <=> 2-Methylpropanoyl phosphate + ADP in the cytosol. ATP:branched-chain-fatty-acid 1-phosphotransferase, encoded by AAHT65_RS09070 [WP_004430267.1] or WP_003325186.1 or WP_003328885.1.
- 2-methylcitrate(3-) => (Z)-but-2-ene-1,2,3-tricarboxylate + H2O in the cytosol. 2-methylcitrate dehydratase (EC 4.2.1.79), encoded by WP_003325495.1 or BATRMS_RS15505.
- (Z)-but-2-ene-1,2,3-tricarboxylate + H2O <=> (2S,3R)-3-hydroxybutane-1,2,3-tricarboxylate in the cytosol. 2-Methylisocitrate Dehydratase (EC 4.2.1.99), encoded by BATRMS_RS10610.
- (2S,3R)-3-hydroxybutane-1,2,3-tricarboxylate <=> Pyruvate + Succinate in the cytosol. methylisocitrate lyase (EC 4.1.3.30), encoded by WP_003325496.1 or BATRMS_RS15500.
- Malonyl-CoA + Pyruvate <=> Acetyl-CoA + Oxaloacetate in the cytosol. Malonyl CoA pyruvate carboxytransferase, encoded by BATRMS_RS06090 or WP_003329023.1.
- (S)-methylmalonyl-CoA(5-) + Pyruvate <=> Oxaloacetate + Propanoyl-CoA in the cytosol. S 2 Methyl 3 oxopropanoyl CoA pyruvate carboxyltransferase, encoded by WP_003329023.1 or BATRMS_RS06090.
- phosphate + Propanoyl-CoA => CoA + Propanoyl phosphate in the cytosol. Phosphate acetyltransferase (EC 2.3.1.8), encoded by pta [WP_003326463.1] or BATRMS_RS01770.
- ADP + Propanoyl phosphate <=> ATP + Propionate in the cytosol. Propionate kinase (EC 2.7.2.1), encoded by AAHT65_RS00305 [WP_003325085.1] or BATRMS_RS03685.
- ATP + CoA + Propionate => ADP + phosphate + Propanoyl-CoA in the cytosol. Acetate Coenzyme A Ligase (ADP-Forming) (EC 6.2.1.13), encoded by BATRMS_RS03515 and unknown gene.
- (R)-methylmalonyl-CoA(5-) <=> (S)-methylmalonyl-CoA(5-) in the cytosol. methylmalonyl-CoA epimerase (EC 5.1.99.1), encoded by BATRMS_RS15410 or WP_003325516.1 or WP_003326273.1.
- H2O + (S)-methylmalonyl-CoA(5-) <=> Methylmalonate + CoA + H+ in the cytosol. (S)-Methylmalonyl-CoA hydrolase, encoded by BATRMS_RS07365.
- CoA + 3-oxopropanoate + NADP+ <=> H+ + Malonyl-CoA + NADPH in the cytosol. 3-Oxopropanoate:NADP+ oxidoreductase (decarboxylating, CoA-acetylating), encoded by WP_003328886.1 or BATRMS_RS05455.